One subsystem of 426430.24 (emmamglass/PATHGENN), a genome-scale metabolic model of Staphylococcus aureus subsp. aureus str. Newman: 4 reactions and 5 genes.
The model file names no subsystems; reactions are grouped by the subsystem or pathway that their identifiers have in BiGG, VMH, KEGG or MetaCyc, so a group may be only a fragment of its pathway.
The model names genes by KEGG entries, such as sas:SAS0873. These are probably homologs, not this organism's own genes.

1. 4-Glutathionyl Cyclophosphamide Hydrolase, EC 2.5.1.18
   Aldophosphamide + GSH <=> 4-Glutathionyl cyclophosphamide + H2O  (cytosol)
   Genes: sas:SAS0873 or abs:AZOBR_p1130155

2. 2-phenyl-1,3-propanediol monocarbamate:NAD+ oxidoreductase, EC 1.1.1.1
   2-Phenyl-1,3-propanediol monocarbamate + NAD <=> 3-Carbamoyl-2-phenylpropionaldehyde + NADH + H+  (cytosol)
   Genes: sah:SaurJH1_0643 or reh:H16_B1699 or ene:ENT_01630

3. 4-hydroxy-5-phenyltetrahydro-1,3-oxazin-2-one:NAD+ oxidoreductase, EC 1.1.1.1
   4-Hydroxy-5-phenyltetrahydro-1,3-oxazin-2-one + NAD => 5-Phenyl-1,3-oxazinane-2,4-dione + NADH + H+  (cytosol)
   Genes: sah:SaurJH1_0643 or reh:H16_B1699 or ene:ENT_01630

4. alcophosphamide:NAD+ oxidoreductase, EC 1.1.1.1
   NADH + H+ + Aldophosphamide <=> Alcophosphamide + NAD  (cytosol)
   Genes: sah:SaurJH1_0643 or reh:H16_B1699 or ene:ENT_01630

Genes: sas:SAS0873, abs:AZOBR_p1130155, sah:SaurJH1_0643, reh:H16_B1699, ene:ENT_01630

Subsystem: Drug metabolism - cytochrome P450